The Consensus Genome-Scale Metabolic Model of Yeast (SandraCastilloPriego/CarveFungi): Transport [erm, vm]
Organism: Saccharomyces cerevisiae S288C
40 reactions.

1. phosphatidate (1-16:0, 2-16:1) transport, ER membrane-vacuolar membrane
   phosphatidate (1-16:0, 2-16:1) [endoplasmic reticulum membrane] <=> phosphatidate (1-16:0, 2-16:1) [vacuolar membrane]

2. phosphatidate (1-16:1, 2-16:1) transport, ER membrane-vacuolar membrane
   phosphatidate (1-16:1, 2-16:1) [endoplasmic reticulum membrane] <=> phosphatidate (1-16:1, 2-16:1) [vacuolar membrane]

3. phosphatidate (1-18:0, 2-16:1) transport, ER membrane-vacuolar membrane
   phosphatidate (1-18:0, 2-16:1) [endoplasmic reticulum membrane] <=> phosphatidate (1-18:0, 2-16:1) [vacuolar membrane]

4. phosphatidate (1-18:1, 2-16:1) transport, ER membrane-vacuolar membrane
   phosphatidate (1-18:1, 2-16:1) [endoplasmic reticulum membrane] <=> phosphatidate (1-18:1, 2-16:1) [vacuolar membrane]

5. phosphatidate (1-16:0, 2-18:1) transport, ER membrane-vacuolar membrane
   phosphatidate (1-16:0, 2-18:1) [endoplasmic reticulum membrane] <=> phosphatidate (1-16:0, 2-18:1) [vacuolar membrane]

6. phosphatidate (1-16:1, 2-18:1) transport, ER membrane-vacuolar membrane
   phosphatidate (1-16:1, 2-18:1) [endoplasmic reticulum membrane] <=> phosphatidate (1-16:1, 2-18:1) [vacuolar membrane]

7. phosphatidate (1-18:0, 2-18:1) transport, ER membrane-vacuolar membrane
   phosphatidate (1-18:0, 2-18:1) [endoplasmic reticulum membrane] <=> phosphatidate (1-18:0, 2-18:1) [vacuolar membrane]

8. phosphatidate (1-18:1, 2-18:1) transport, ER membrane-vacuolar membrane
   phosphatidate (1-18:1, 2-18:1) [endoplasmic reticulum membrane] <=> phosphatidate (1-18:1, 2-18:1) [vacuolar membrane]

9. 1-phosphatidyl-1D-myo-inositol (1-16:0, 2-16:1) transport, ER membrane-vacuolar membrane
   1-phosphatidyl-1D-myo-inositol (1-16:0, 2-16:1) [endoplasmic reticulum membrane] <=> 1-phosphatidyl-1D-myo-inositol (1-16:0, 2-16:1) [vacuolar membrane]

10. 1-phosphatidyl-1D-myo-inositol (1-16:1, 2-16:1) transport, ER membrane-vacuolar membrane
   1-phosphatidyl-1D-myo-inositol (1-16:1, 2-16:1) [endoplasmic reticulum membrane] <=> 1-phosphatidyl-1D-myo-inositol (1-16:1, 2-16:1) [vacuolar membrane]

11. 1-phosphatidyl-1D-myo-inositol (1-18:0, 2-16:1) transport, ER membrane-vacuolar membrane
   1-phosphatidyl-1D-myo-inositol (1-18:0, 2-16:1) [endoplasmic reticulum membrane] <=> 1-phosphatidyl-1D-myo-inositol (1-18:0, 2-16:1) [vacuolar membrane]

12. 1-phosphatidyl-1D-myo-inositol (1-18:1, 2-16:1) transport, ER membrane-vacuolar membrane
   1-phosphatidyl-1D-myo-inositol (1-18:1, 2-16:1) [endoplasmic reticulum membrane] <=> 1-phosphatidyl-1D-myo-inositol (1-18:1, 2-16:1) [vacuolar membrane]

13. 1-phosphatidyl-1D-myo-inositol (1-16:0, 2-18:1) transport, ER membrane-vacuolar membrane
   1-phosphatidyl-1D-myo-inositol (1-16:0, 2-18:1) [endoplasmic reticulum membrane] <=> 1-phosphatidyl-1D-myo-inositol (1-16:0, 2-18:1) [vacuolar membrane]

14. 1-phosphatidyl-1D-myo-inositol (1-16:1, 2-18:1) transport, ER membrane-vacuolar membrane
   1-phosphatidyl-1D-myo-inositol (1-16:1, 2-18:1) [endoplasmic reticulum membrane] <=> 1-phosphatidyl-1D-myo-inositol (1-16:1, 2-18:1) [vacuolar membrane]

15. 1-phosphatidyl-1D-myo-inositol (1-18:0, 2-18:1) transport, ER membrane-vacuolar membrane
   1-phosphatidyl-1D-myo-inositol (1-18:0, 2-18:1) [endoplasmic reticulum membrane] <=> 1-phosphatidyl-1D-myo-inositol (1-18:0, 2-18:1) [vacuolar membrane]

16. 1-phosphatidyl-1D-myo-inositol (1-18:1, 2-18:1) transport, ER membrane-vacuolar membrane
   1-phosphatidyl-1D-myo-inositol (1-18:1, 2-18:1) [endoplasmic reticulum membrane] <=> 1-phosphatidyl-1D-myo-inositol (1-18:1, 2-18:1) [vacuolar membrane]

17. phosphatidyl-L-serine (1-16:0, 2-16:1) transport, ER membrane-vacuolar membrane
   phosphatidyl-L-serine (1-16:0, 2-16:1) [endoplasmic reticulum membrane] <=> phosphatidyl-L-serine (1-16:0, 2-16:1) [vacuolar membrane]

18. phosphatidyl-L-serine (1-16:1, 2-16:1) transport, ER membrane-vacuolar membrane
   phosphatidyl-L-serine (1-16:1, 2-16:1) [endoplasmic reticulum membrane] <=> phosphatidyl-L-serine (1-16:1, 2-16:1) [vacuolar membrane]

19. phosphatidyl-L-serine (1-18:0, 2-16:1) transport, ER membrane-vacuolar membrane
   phosphatidyl-L-serine (1-18:0, 2-16:1) [endoplasmic reticulum membrane] <=> phosphatidyl-L-serine (1-18:0, 2-16:1) [vacuolar membrane]

20. phosphatidyl-L-serine (1-18:1, 2-16:1) transport, ER membrane-vacuolar membrane
   phosphatidyl-L-serine (1-18:1, 2-16:1) [endoplasmic reticulum membrane] <=> phosphatidyl-L-serine (1-18:1, 2-16:1) [vacuolar membrane]

21. phosphatidyl-L-serine (1-16:0, 2-18:1) transport, ER membrane-vacuolar membrane
   phosphatidyl-L-serine (1-16:0, 2-18:1) [endoplasmic reticulum membrane] <=> phosphatidyl-L-serine (1-16:0, 2-18:1) [vacuolar membrane]

22. phosphatidyl-L-serine (1-16:1, 2-18:1) transport, ER membrane-vacuolar membrane
   phosphatidyl-L-serine (1-16:1, 2-18:1) [endoplasmic reticulum membrane] <=> phosphatidyl-L-serine (1-16:1, 2-18:1) [vacuolar membrane]

23. phosphatidyl-L-serine (1-18:0, 2-18:1) transport, ER membrane-vacuolar membrane
   phosphatidyl-L-serine (1-18:0, 2-18:1) [endoplasmic reticulum membrane] <=> phosphatidyl-L-serine (1-18:0, 2-18:1) [vacuolar membrane]

24. phosphatidyl-L-serine (1-18:1, 2-18:1) transport, ER membrane-vacuolar membrane
   phosphatidyl-L-serine (1-18:1, 2-18:1) [endoplasmic reticulum membrane] <=> phosphatidyl-L-serine (1-18:1, 2-18:1) [vacuolar membrane]

25. phosphatidylethanolamine (1-16:0, 2-16:1) transport, vacuolar membrane-ER membrane
   phosphatidylethanolamine (1-16:0, 2-16:1) [vacuolar membrane] <=> phosphatidylethanolamine (1-16:0, 2-16:1) [endoplasmic reticulum membrane]

26. phosphatidylethanolamine (1-16:1, 2-16:1) transport, vacuolar membrane-ER membrane
   phosphatidylethanolamine (1-16:1, 2-16:1) [vacuolar membrane] <=> phosphatidylethanolamine (1-16:1, 2-16:1) [endoplasmic reticulum membrane]

27. phosphatidylethanolamine (1-18:0, 2-16:1) transport, vacuolar membrane-ER membrane
   phosphatidylethanolamine (1-18:0, 2-16:1) [vacuolar membrane] <=> phosphatidylethanolamine (1-18:0, 2-16:1) [endoplasmic reticulum membrane]

28. phosphatidylethanolamine (1-18:1, 2-16:1) transport, vacuolar membrane-ER membrane
   phosphatidylethanolamine (1-18:1, 2-16:1) [vacuolar membrane] <=> phosphatidylethanolamine (1-18:1, 2-16:1) [endoplasmic reticulum membrane]

29. phosphatidylethanolamine (1-16:0, 2-18:1) transport, vacuolar membrane-ER membrane
   phosphatidylethanolamine (1-16:0, 2-18:1) [vacuolar membrane] <=> phosphatidylethanolamine (1-16:0, 2-18:1) [endoplasmic reticulum membrane]

30. phosphatidylethanolamine (1-16:1, 2-18:1) transport, vacuolar membrane-ER membrane
   phosphatidylethanolamine (1-16:1, 2-18:1) [vacuolar membrane] <=> phosphatidylethanolamine (1-16:1, 2-18:1) [endoplasmic reticulum membrane]

31. phosphatidylethanolamine (1-18:0, 2-18:1) transport, vacuolar membrane-ER membrane
   phosphatidylethanolamine (1-18:0, 2-18:1) [vacuolar membrane] <=> phosphatidylethanolamine (1-18:0, 2-18:1) [endoplasmic reticulum membrane]

32. phosphatidylethanolamine (1-18:1, 2-18:1) transport, vacuolar membrane-ER membrane
   phosphatidylethanolamine (1-18:1, 2-18:1) [vacuolar membrane] <=> phosphatidylethanolamine (1-18:1, 2-18:1) [endoplasmic reticulum membrane]

33. 1-phosphatidyl-1D-myo-inositol 3-phosphate (1-16:0, 2-16:1) transport, vacuolar membrane-ER membrane
   1-phosphatidyl-1D-myo-inositol 3-phosphate (1-16:0, 2-16:1) [vacuolar membrane] <=> 1-phosphatidyl-1D-myo-inositol 3-phosphate (1-16:0, 2-16:1) [endoplasmic reticulum membrane]

34. 1-phosphatidyl-1D-myo-inositol 3-phosphate (1-16:1, 2-16:1) transport, vacuolar membrane-ER membrane
   1-phosphatidyl-1D-myo-inositol 3-phosphate (1-16:1, 2-16:1) [vacuolar membrane] <=> 1-phosphatidyl-1D-myo-inositol 3-phosphate (1-16:1, 2-16:1) [endoplasmic reticulum membrane]

35. 1-phosphatidyl-1D-myo-inositol 3-phosphate (1-18:0, 2-16:1) transport, vacuolar membrane-ER membrane
   1-phosphatidyl-1D-myo-inositol 3-phosphate (1-18:0, 2-16:1) [vacuolar membrane] <=> 1-phosphatidyl-1D-myo-inositol 3-phosphate (1-18:0, 2-16:1) [endoplasmic reticulum membrane]

36. 1-phosphatidyl-1D-myo-inositol 3-phosphate (1-18:1, 2-16:1) transport, vacuolar membrane-ER membrane
   1-phosphatidyl-1D-myo-inositol 3-phosphate (1-18:1, 2-16:1) [vacuolar membrane] <=> 1-phosphatidyl-1D-myo-inositol 3-phosphate (1-18:1, 2-16:1) [endoplasmic reticulum membrane]

37. 1-phosphatidyl-1D-myo-inositol 3-phosphate (1-16:0, 2-18:1) transport, vacuolar membrane-ER membrane
   1-phosphatidyl-1D-myo-inositol 3-phosphate (1-16:0, 2-18:1) [vacuolar membrane] <=> 1-phosphatidyl-1D-myo-inositol 3-phosphate (1-16:0, 2-18:1) [endoplasmic reticulum membrane]

38. 1-phosphatidyl-1D-myo-inositol 3-phosphate (1-16:1, 2-18:1) transport, vacuolar membrane-ER membrane
   1-phosphatidyl-1D-myo-inositol 3-phosphate (1-16:1, 2-18:1) [vacuolar membrane] <=> 1-phosphatidyl-1D-myo-inositol 3-phosphate (1-16:1, 2-18:1) [endoplasmic reticulum membrane]

39. 1-phosphatidyl-1D-myo-inositol 3-phosphate (1-18:0, 2-18:1) transport, vacuolar membrane-ER membrane
   1-phosphatidyl-1D-myo-inositol 3-phosphate (1-18:0, 2-18:1) [vacuolar membrane] <=> 1-phosphatidyl-1D-myo-inositol 3-phosphate (1-18:0, 2-18:1) [endoplasmic reticulum membrane]

40. 1-phosphatidyl-1D-myo-inositol 3-phosphate (1-18:1, 2-18:1) transport, vacuolar membrane-ER membrane
   1-phosphatidyl-1D-myo-inositol 3-phosphate (1-18:1, 2-18:1) [vacuolar membrane] <=> 1-phosphatidyl-1D-myo-inositol 3-phosphate (1-18:1, 2-18:1) [endoplasmic reticulum membrane]